Purine metabolism in an organism or community that the file does not name
Subsystem of SRR9222289.asm1 (Gibbons-Lab/2021_microbiome_course_data), a genome-scale metabolic model of an organism or community that the file does not name. It holds 12 reactions and 8 genes.
The model file names no subsystems; reactions are grouped by the subsystem or pathway that their identifiers have in BiGG, VMH, KEGG or MetaCyc, so a group may be only a fragment of its pathway.

1. DGTP:pyruvate 2-O-phosphotransferase, cytosol (AGPOP), EC 2.7.1.40
   DGDP + H+ + Phosphoenolpyruvate -> DGTP + Pyruvate  (cytosol)
   Genes: k141_137_121

2. ANTDR
   ATP + Reduced FMN -> DATP + FMN C17H19N4O9P + H2O  (cytosol)
   Genes: k141_173_21

3. AP3S
   ADP + ATP + 4 H+ -> P1,P3-Bis(5-adenosyl) triphosphate + Diphosphate  (cytosol)
   Genes: k141_161_18

4. TPHAP
   H2O + P1,P3-Bis(5-adenosyl) triphosphate -> ADP + AMP + 5 H+  (cytosol)

5. Deoxyadenosine kinase (DADNK), EC 2.7.1.145, 2.7.1.74, 2.7.1.76
   ATP + Deoxyadenosine -> ADP + DAMP + H+  (cytosol)

6. Deoxyguanosine kinase (DGNSK), EC 2.7.1.113, 2.7.1.145, 2.7.1.74
   ATP + Deoxyguanosine -> ADP + DGMP + H+  (cytosol)
   Genes: k141_161_15

7. GDPDPKE
   ATP + GTP + 6 H+ -> AMP + PppGpp  (cytosol)
   Genes: k141_53_83

8. PPGPPDPE
   H2O + PppGpp -> GTP + 7 H+ + Diphosphate  (cytosol)
   Genes: k141_53_83

9. Ribosylpyrimidine nucleosidase (GNNUC), EC 3.2.2.1, 3.2.2.8
   Guanosine + H2O -> Guanine + D-Ribose  (cytosol)
   Genes: k141_174_23

10. Nucleoside diphosphate kinase  ATPIDP (NDPK9), EC 2.7.4.6
   ATP + IDP <-> ADP + ITP  (cytosol)
   Genes: k141_106_33 or k141_40_82

11. RNTR2_2
   Reduced FMN + GTP -> DGTP + FMN C17H19N4O9P + H2O  (cytosol)
   Genes: k141_173_21

12. DATP:pyruvate O2-phosphotransferase Purine metabolism EC:2.7.1.40 (r0280)
   DADP + H+ + Phosphoenolpyruvate -> DATP + Pyruvate  (cytosol)
   Genes: k141_137_121

Genes: k141_137_121, k141_173_21, k141_161_18, k141_161_15, k141_53_83, k141_174_23, k141_106_33, k141_40_82